One subsystem of Clostridium difficile 630 (csbl/Jenior_CdifficileGENRE_2021), a genome-scale metabolic model of Clostridioides difficile 630: 7 reactions and 9 genes.
The model file names no subsystems; reactions are grouped by the subsystem or pathway that their identifiers have in BiGG, VMH, KEGG or MetaCyc, so a group may be only a fragment of its pathway.

- L-ribulose-5-phosphate <=> D-Xylulose5-phosphate in the cytosol. L-ribulose-5-phosphate 4-epimerase (EC 5.1.3.4), encoded by 272563_._8_._peg_._2392.
- ATP + D-Ribulose => ADP + H+ + D-Ribulose5-phosphate in the cytosol. ATP:D-ribulose 5-phosphotransferase (EC 2.7.1.16, 2.7.1.47), encoded by 272563_._8_._peg_._1677.
- L-Arabinose <=> L-Ribulose in the cytosol. L-Arabinose aldose-ketose-isomerase (EC 5.3.1.4), encoded by 272563_._8_._peg_._2613.
- Xylose <=> D-Lyxulose in the cytosol. D-xylose aldose-ketose-isomerase (EC 5.3.1.5), encoded by 272563_._8_._peg_._3208 or 272563_._8_._peg_._3438.
- ATP + D-Lyxulose => ADP + H+ + D-Xylulose5-phosphate in the cytosol. ATP:D-xylulose 5-phosphotransferase (EC 2.7.1.17), encoded by 272563_._8_._peg_._3209.
- UTP + Glucose-1-phosphate <=> PPi + UDP-glucose in the cytosol. UTP:alpha-D-glucose-1-phosphate uridylyltransferase (EC 2.7.7.9), encoded by 272563_._8_._peg_._2840 or 272563_._8_._peg_._3656.
- H2O + 2 NAD + UDP-glucose <=> 2 NADH + 3 H+ + UDPglucuronate in the cytosol. UDP-glucose:NAD+ 6-oxidoreductase (EC 1.1.1.22), encoded by 272563_._8_._peg_._2898.

Subsystem: Pentose and glucuronate interconversions